Arginine and proline metabolism in Pseudomonas putida KT2440
Subsystem of PPU_AU1 (Devlin-Moyer/macaw), a genome-scale metabolic model of Pseudomonas putida KT2440. It holds 30 reactions and 36 genes.
The model file names no subsystems; reactions are grouped by the subsystem or pathway that their identifiers have in BiGG, VMH, KEGG or MetaCyc, so a group may be only a fragment of its pathway.

reaction | equation | compartment | EC | gene rule | PMID
ACODA: Acetylornithine deacetylase | H2O + N2-Acetyl-L-ornithine -> Acetate + Ornithine | cytoplasm | 3.5.1.14, 3.5.1.16 | PP_5186 | -
ORNCD: Ornithine cyclodeaminase | Ornithine -> L-Proline + Ammonium | cytoplasm | 4.3.1.12 | PP_4431 or PP_3533 or PP_3190 | -
PROD2: Proline dehydrogenase | L-Proline + Flavin adenine dinucleotide oxidized -> 1-Pyrroline-5-carboxylate + H+ + Flavin adenine dinucleotide reduced | cytoplasm | 1.5.-.-, 1.5.99.8 | PP_4947 | -
P5CR: Pyrroline-5-carboxylate reductase | Nicotinamide adenine dinucleotide phosphate - reduced + 2 H+ + 1-Pyrroline-5-carboxylate -> L-Proline + Nicotinamide adenine dinucleotide phosphate | cytoplasm | 1.5.1.2 | PP_5095 | -
P5CD: 1-pyrroline-5-carboxylate dehydrogenase | 1-Pyrroline-5-carboxylate + 2 H2O + Nicotinamide adenine dinucleotide -> L-Glutamate + H+ + Nicotinamide adenine dinucleotide - reduced | cytoplasm | 1.2.1.88, 1.5.1.12 | PP_4947 | -
GLU5K: Glutamate 5-kinase | L-Glutamate + ATP -> ADP + L-Glutamate 5-phosphate | cytoplasm | 2.7.2.11 | PP_0691 | -
G5SD: Glutamate-5-semialdehyde dehydrogenase | Nicotinamide adenine dinucleotide phosphate - reduced + L-Glutamate 5-phosphate + H+ -> Phosphate + L-Glutamate 5-semialdehyde + Nicotinamide adenine dinucleotide phosphate | cytoplasm | 1.2.1.41 | PP_4811 | -
ABTA: 4-aminobutyrate transaminase | 4-Aminobutanoate + 2-Oxoglutarate <-> L-Glutamate + Succinic semialdehyde | cytoplasm | 2.6.1.19 | PP_4108 or PP_0214 | -
ACGS: N-acetylglutamate synthase | Acetyl-CoA + L-Glutamate -> H+ + N-Acetyl-L-glutamate + Coenzyme A | cytoplasm | 2.3.1.1 | PP_1346 or PP_5185 | -
ACGK: Acetylglutamate kinase | ATP + N-Acetyl-L-glutamate -> ADP + N-Acetyl-L-glutamyl 5-phosphate | cytoplasm | 2.7.2.8 | PP_5289 | -
AGPR: N-acetyl-g-glutamyl-phosphate reductase | Phosphate + N-Acetyl-L-glutamate 5-semialdehyde + Nicotinamide adenine dinucleotide phosphate <-> Nicotinamide adenine dinucleotide phosphate - reduced + H+ + N-Acetyl-L-glutamyl 5-phosphate | cytoplasm | 1.2.1.38 | PP_3633 | -
UNK3: 2-keto-4-methylthiobutyrate transamination | L-Glutamate + 2-keto-4-methylthiobutyrate -> L-Methionine + 2-Oxoglutarate | cytoplasm | 2.6.1.5, 2.6.1.57 | PP_3590 or PP_1972 | -
ACOTA: Acetylornithine transaminase | N2-Acetyl-L-ornithine + 2-Oxoglutarate <-> L-Glutamate + N-Acetyl-L-glutamate 5-semialdehyde | cytoplasm | 2.6.1.11 | PP_4481 | -
SOTA: Succinylornithine transaminase | 2-Oxoglutarate + N2-Succinyl-L-ornithine -> L-Glutamate + N2-Succinyl-L-glutamate 5-semialdehyde | cytoplasm | 2.6.1.81 | PP_4481 | -
SGSAD: Succinylglutamic semialdehyde dehydrogenase | H2O + Nicotinamide adenine dinucleotide + N2-Succinyl-L-glutamate 5-semialdehyde -> N2-Succinyl-L-glutamate + 2 H+ + Nicotinamide adenine dinucleotide - reduced | cytoplasm | 1.2.1.71 | PP_4478 | -
SGDS: Succinylglutamate desuccinylase | H2O + N2-Succinyl-L-glutamate -> L-Glutamate + Succinate | cytoplasm | 3.5.1.96 | PP_4475 | -
SSALy: Succinate-semialdehyde dehydrogenase (NADP) | Succinic semialdehyde + Nicotinamide adenine dinucleotide phosphate + H2O <-> Nicotinamide adenine dinucleotide phosphate - reduced + Succinate + 2 H+ | cytoplasm | 1.2.1.16, 1.2.1.79 | PP_0213 | -
ORNDC: Ornithine Decarboxylase | H+ + Ornithine -> CO2 + Putrescine | cytoplasm | 4.1.1.17 | PP_0864 | -
OCBT: Ornithine carbamoyltransferase | Carbamoyl phosphate + Ornithine <-> Phosphate + H+ + L-Citrulline | cytoplasm | 2.1.3.3 | PP_1079 or PP_1000 | -
ARGSS: Argininosuccinate synthase | L-Citrulline + L-Aspartate + ATP -> Diphosphate + H+ + N(omega)-(L-Arginino)succinate + AMP | cytoplasm | 6.3.4.5 | PP_1088 | -
ARGSL: Argininosuccinate lyase | N(omega)-(L-Arginino)succinate <-> Fumarate + L-Arginine | cytoplasm | 4.3.2.1 | PP_0184 | -
ARGDC: Arginine decarboxylase | H+ + L-Arginine -> Agmatine + CO2 | cytoplasm | 4.1.1.19 | PP_0567 | -
AGMT: Agmatinase | H2O + Agmatine -> Urea + Putrescine | cytoplasm | 3.5.3.11 | PP_2196 | -
AST: Arginine succinyltransferase | L-Arginine + Succinyl-CoA -> N2-Succinyl-L-arginine + Coenzyme A + H+ | cytoplasm | 2.3.1.109 | PP_4480 and PP_4479 | -
SADH: Succinylarginine dihydrolase | 2 H2O + N2-Succinyl-L-arginine + 2 H+ -> CO2 + N2-Succinyl-L-ornithine + 2 Ammonium | cytoplasm | 3.5.3.23 | PP_4477 | -
ARUH: L Arginine pyruvate transaminase | Pyruvate + L-Arginine <-> L-Alanine + 2-Oxoarginine | cytoplasm | 2.6.1.84 | PP_3721 | -
OARGDC: Oxoarginine decarboxylase | H+ + 2-Oxoarginine -> CO2 + 4-Guanidinobutanal | cytoplasm | 4.1.1.75 | PP_1394 | -
GDBTALDH: 4 Guanidinobutanoate | H2O + Nicotinamide adenine dinucleotide + 4-Guanidinobutanal -> 4 Guanidinobutanoate + 2 H+ + Nicotinamide adenine dinucleotide - reduced | cytoplasm | 1.2.1.54 | PP_5278 | -
GUDBUTNAH: 4-Guanidinobutanoate amidinohydrolase | H2O + 4 Guanidinobutanoate -> 4-Aminobutanoate + Urea | cytoplasm | 3.5.3.7 | PP_4523 | -
CBPS: Carbamoyl-phosphate synthase (glutamine-hydrolysing) | L-Glutamine + H2O + 2 ATP + Bicarbonate -> L-Glutamate + 2 ADP + Phosphate + Carbamoyl phosphate + 2 H+ | cytoplasm | 6.3.5.5 | PP_4724 and PP_4723 | -

Genes: PP_1394, PP_5186, PP_4475, PP_3633, PP_4811, PP_0691, PP_4431, PP_3533, PP_3190, PP_0864, PP_1079, PP_1000, PP_4108, PP_0214, PP_0213, PP_0567, PP_4480, PP_4479, PP_2196, PP_5095, PP_5278, PP_5289, PP_4477, PP_1346, PP_5185, PP_4523, PP_3590, PP_1972, PP_4481, PP_4478, PP_4947, PP_3721, PP_4724, PP_4723, PP_1088, PP_0184